iCEL1314 (Mouse-GEM): Cysteine and methionine metabolism
Organism: an organism that the file does not name
29 reactions and 44 genes.

- 2-Oxoglutarate + L-Cysteate <-> L-Glutamate + 3-Sulfopyruvate in the mitochondrion. RM02433 (EC 2.6.1.1), encoded by got-2.1 or got-2.2.
- Nicotinamide adenine dinucleotide + L-sulfolactate <-> Nicotinamide adenine dinucleotide - reduced + H+ + 3-Sulfopyruvate in the mitochondrion. RM07136 (EC 1.1.1.37), encoded by mdh-1 or mdh-2.
- H+ + 2-Oxoglutarate + 3-Sulfino-L-alanine <-> L-Glutamate + 3-Sulfinopyruvate in the mitochondrion. RM02619 (EC 2.6.1.1), encoded by got-2.1 or got-2.2.
- H2O + 3-Sulfinopyruvate -> H+ + Pyruvate + Sulfite in the mitochondrion. RMC0009, encoded by NA.
- Nicotinamide adenine dinucleotide + 3-Mercaptolactate <-> H+ + Nicotinamide adenine dinucleotide - reduced + Mercaptopyruvate in the cytosol. RC03104 (EC 1.1.1.27), encoded by ldh-1.
- 2-Oxoglutarate + L-Cysteine <-> L-Glutamate + Mercaptopyruvate in the cytosol. RC00895 (EC 2.6.1.1), encoded by got-1.2 or got-2.1 or got-2.2.
- 2-Oxoglutarate + H+ + 3-Sulfino-L-alanine <-> L-Glutamate + 3-Sulfinopyruvate in the cytosol. RC02619 (EC 2.6.1.1), encoded by got-1.2.
- H2O + 3-Sulfinopyruvate -> H+ + Pyruvate + Sulfite in the cytosol. RCC0009, encoded by NA.
- Sulfite + Mercaptopyruvate <-> Pyruvate + Thiosulfate in the cytosol. RC03105 (EC 2.8.1.2), encoded by mpst-1 or mpst-2 or mpst-3 or mpst-4 or mpst-5 or mpst-6 or mpst-7.
- L-Glutamate + 2-keto-4-methylthiobutyrate -> 2-Oxoglutarate + L-Methionine in the cytosol. RC07396 (EC 2.6.1.5), encoded by tatn-1.
- H2O + ATP + L-Methionine -> Phosphate + Diphosphate + S-Adenosyl-L-methionine in the cytosol. RC00177 (EC 2.5.1.6), encoded by sams-1 or sams-3 or sams-4 or sams-5.
- H+ + S-Adenosyl-L-methionine -> CO2 + S-Adenosylmethioninamine in the cytosol. RC00178 (EC 4.1.1.50), encoded by smd-1.
- Putrescine + S-Adenosylmethioninamine -> H+ + 5-Methylthioadenosine + Spermidine in the cytosol. RC01920 (EC 2.5.1.16), encoded by spds-1.
- Phosphate + 5-Methylthioadenosine <-> 5-Methylthio-5-deoxy-D-ribose 1-phosphate + Adenine in the cytosol. RC01402 (EC 2.4.2.28), encoded by B0228.7.
- 5-Methylthio-5-deoxy-D-ribose 1-phosphate <-> 5-Methylthio-5-deoxy-D-ribulose 1-phosphate in the cytosol. RC04420 (EC 5.3.1.23), encoded by C01G10.9.
- 5-Methylthio-5-deoxy-D-ribulose 1-phosphate -> H2O + 2,3-diketo-5-methylthio-1-phosphopentane in the cytosol. RC07392 (EC 4.2.1.109), encoded by ZC373.5.
- H2O + O2 + 2,3-diketo-5-methylthio-1-phosphopentane -> 2 H+ + Phosphate + Formate + 2-keto-4-methylthiobutyrate in the cytosol. RCC0010 (EC 3.1.3.77, 1.13.11.54), encoded by F58H1.3 and (F42F12.4 or T01D1.4).
- S-Adenosylmethioninamine + Spermidine -> H+ + 5-Methylthioadenosine + Spermine in the cytosol. RC02869 (EC 2.5.1.16), encoded by spds-1.
- Spermine -> in the cytosol. DMN0035, encoded by NA.
- Spermidine -> in the cytosol. DMN0034, encoded by NA.
- S-Adenosyl-L-methionine + L-Homocysteine -> H+ + L-Methionine + S-Adenosyl-L-homocysteine in the cytosol. RC00650 (EC 2.1.1.10), encoded by T13G4.4.
- H2O + S-Adenosyl-L-homocysteine <-> L-Homocysteine + Adenosine in the cytosol. RC00192 (EC 3.3.1.1), encoded by ahcy-1.
- 5-Methyltetrahydrofolate + L-Homocysteine -> H+ + L-Methionine + 5,6,7,8-Tetrahydrofolate in the cytosol. RC00946 (EC 2.1.1.13), encoded by metr-1 and mtrr-1.
- O-Acetyl-L-serine [extracellular space] -> O-Acetyl-L-serine [cytosol]. TCE5008, encoded by ND.
- Hydrogen sulfide + O-Acetyl-L-serine -> H+ + Acetate + L-Cysteine in the cytosol. RC00897 (EC 2.5.1.47), encoded by F01D4.8 or F13B12.4 or F59A7.7 or T25D3.3 or cysl-1 or cysl-2 or cysl-3 or cysl-4.
- O-Acetyl-L-serine + Selenide <-> Acetate + Selenocysteine in the cytosol. RC03601 (EC 2.5.1.47), encoded by F01D4.8 or F13B12.4 or F59A7.7 or T25D3.3 or cysl-1 or cysl-2 or cysl-3 or cysl-4.
- H2O + L-Cysteine -> Ammonium + Pyruvate + Hydrogen sulfide in the cytosol. RC00782 (EC 4.4.1.1), encoded by cbl-1 or cth-1 or cth-2.
- O2 + L-Cysteine -> 2 H+ + 3-Sulfino-L-alanine in the cytosol. RC00893 (EC 1.13.11.20), encoded by cdo-1.
- Nicotinamide adenine dinucleotide + L-Cysteine + 3-Mercaptolactate -> H+ + Nicotinamide adenine dinucleotide - reduced + 3-mercaptolactate-cysteine disulfide in the cytosol. RCC0162, encoded by unknown gene.